A KEGG organism pathway
Organism: Azospirillum lipoferum (Prokaryotes > Bacteria > Alphaproteobacteria > Azospirillum) (part 8 of 10)
Projected from a reference pathway through KEGG orthologs, so not all of it need apply to this organism.

## Further reactions
- Prunasin <=> Amygdalin. Prunasin + D-Glucose <=> Amygdalin + H2O (R02985, EC 3.2.1.21). Catalysed by beta-glucosidase: bglA4, bglA3, bglA1, bglA2.
- Quercetin <=> Isoquercitrin. Isoquercitrin + H2O <=> Quercetin + beta-D-Glucose (R13065, EC 3.2.1.21). Catalysed by beta-glucosidase: bglA4, bglA3, bglA1, bglA2.
- 4-Coumaryl alcohol <=> p-Hydroxyphenyl lignin (R04007, EC 1.11.1.21). Catalysed by catalase-peroxidase: katG.
- Coniferyl alcohol <=> Guaiacyl lignin (R02596, EC 1.11.1.21). Catalysed by catalase-peroxidase: katG.
- Sinapyl alcohol <=> Syringyl lignin (R03919, EC 1.11.1.21). Catalysed by catalase-peroxidase: katG.
- Itaconate <=> Itaconyl-CoA. ATP + Itaconate + CoA <=> ADP + Orthophosphate + Itaconyl-CoA (R02404, EC 6.2.1.5). Catalysed by succinyl-CoA synthetase alpha subunit: sucD1, sucD2; succinyl-CoA synthetase beta subunit: sucC1, sucC2.
- Glycerone phosphate <=> Methylglyoxal. Glycerone phosphate <=> Methylglyoxal + Orthophosphate (R01016, EC 4.2.3.3). Catalysed by methylglyoxal synthase: mgsA (AZOLI_p40491).
- D-Fructose 6-phosphate <=> D-Fructose 1,6-bisphosphate. Diphosphate + D-Fructose 6-phosphate <=> Orthophosphate + D-Fructose 1,6-bisphosphate (R00764, EC 2.7.1.90). Catalysed by ATP-dependent phosphofructokinase / diphosphate-dependent phosphofructokinase: AZOLI_1428.
- D-Ribulose 5-phosphate <=> D-Ribulose. ATP + D-Ribulose <=> ADP + D-Ribulose 5-phosphate (R01526, EC 2.7.1.47). Catalysed by D-ribulokinase: araB (AZOLI_p20644).
- GTP <=> GMP. GTP + H2O <=> GMP + Diphosphate (R00426, EC 3.6.1.9). Catalysed by nucleoside triphosphate diphosphatase: mazG.
- GTP <=> Guanosine 3'-diphosphate 5'-triphosphate. ATP + GTP <=> AMP + Guanosine 3'-diphosphate 5'-triphosphate (R00429, EC 2.7.6.5). Catalysed by GTP diphosphokinase / guanosine-3',5'-bis(diphosphate) 3'-diphosphatase: relA (AZOLI_1508), AZOLI_1704.
- Guanosine 3'-diphosphate 5'-triphosphate <=> Guanosine 3',5'-bis(diphosphate). Guanosine 3'-diphosphate 5'-triphosphate + H2O <=> Guanosine 3',5'-bis(diphosphate) + Orthophosphate (R03409, EC 3.6.1.11, 3.6.1.40). Catalysed by exopolyphosphatase / guanosine-5'-triphosphate,3'-diphosphate pyrophosphatase: AZOLI_1379, ppx (AZOLI_2147).
- Guanosine 3',5'-bis(diphosphate) <=> GDP. Guanosine 3',5'-bis(diphosphate) + H2O <=> GDP + Diphosphate (R00336, EC 3.1.7.2). Catalysed by GTP diphosphokinase / guanosine-3',5'-bis(diphosphate) 3'-diphosphatase: relA, AZOLI_1704.
- GDP <=> GTP. GTP + Pyruvate <=> GDP + Phosphoenolpyruvate (R00430, EC 2.7.1.40). Catalysed by pyruvate kinase: pykA1, pykA2, pykA3.
- GTP <=> 3',5'-Cyclic GMP. GTP <=> 3',5'-Cyclic GMP + Diphosphate (R00434, EC 4.6.1.1). Catalysed by adenylate cyclase: conserved protein of unknown function (AZOLI_2157), AZOLI_2309, AZOLI_2954, AZOLI_p30234.
- Guanine <=> GMP. GMP + Diphosphate <=> Guanine + 5-Phospho-alpha-D-ribose 1-diphosphate (R01229, EC 2.4.2.22). Catalysed by xanthine phosphoribosyltransferase: gpt (AZOLI_3174).
- Xanthine <=> Xanthosine 5'-phosphate. Xanthosine 5'-phosphate + Diphosphate <=> Xanthine + 5-Phospho-alpha-D-ribose 1-diphosphate (R02142, EC 2.4.2.22). Catalysed by xanthine phosphoribosyltransferase: gpt.
- Xanthosine 5'-phosphate <=> Xanthosine. Xanthosine 5'-phosphate + H2O <=> Xanthosine + Orthophosphate (R02719, EC 3.1.3.5). Catalysed by 5'/3'-nucleotidase: surE; 5'-nucleotidase / UDP-sugar diphosphatase: AZOLI_p30126.
- Xanthosine <=> Xanthine. Xanthosine + Orthophosphate <=> Xanthine + alpha-D-Ribose 1-phosphate (R02297, EC 2.4.2.1). Catalysed by purine-nucleoside phosphorylase: xapA.
- dGTP <=> dGMP. dGTP + H2O <=> dGMP + Diphosphate (R01855, EC 3.6.1.-). Catalysed by XTP/dITP diphosphohydrolase: AZOLI_3016.
- dGTP <=> Deoxyguanosine. dGTP + H2O <=> Deoxyguanosine + Triphosphate (R01856, EC 3.1.5.1). Catalysed by dGTPase: AZOLI_p10772.
- Deoxyguanosine <=> dGMP. dGMP + H2O <=> Deoxyguanosine + Orthophosphate (R01968, EC 3.1.3.5, 3.1.3.89). Catalysed by 5'/3'-nucleotidase: surE; 5'-nucleotidase: AZOLI_p20338; 5'-nucleotidase / UDP-sugar diphosphatase: AZOLI_p30126.
- Deoxyguanosine <=> Guanine. Deoxyguanosine + Orthophosphate <=> Guanine + 2-Deoxy-D-ribose 1-phosphate (R01969, EC 2.4.2.1). Catalysed by purine-nucleoside phosphorylase: xapA.
- Dihydrofolate <=> Folate. Dihydrofolate + NAD+ <=> Folate + NADH + H+ (R02235, EC 1.5.1.3). Catalysed by dihydrofolate reductase: folA.
- Folate <=> Tetrahydrofolate. Tetrahydrofolate + 2 NAD+ <=> Folate + 2 NADH + 2 H+ (R00937, EC 1.5.1.3). Catalysed by dihydrofolate reductase: folA.
- Tetrahydrofolate <=> 10-Formyltetrahydrofolate. 10-Formyltetrahydrofolate + H2O <=> Formate + Tetrahydrofolate (R00944, EC 3.5.1.10). Catalysed by formyltetrahydrofolate deformylase: purU2 (AZOLI_p10332), purU1 (AZOLI_p10862).
- Folinic acid <=> 5,10-Methenyltetrahydrofolate. ATP + Folinic acid + H+ <=> ADP + Orthophosphate + 5,10-Methenyltetrahydrofolate (R02301, EC 6.3.3.2). Catalysed by 5-formyltetrahydrofolate cyclo-ligase: AZOLI_0822.
- Tetrahydrofolate <=> 10-Formyltetrahydrofolate. L-Methionyl-tRNA + 10-Formyltetrahydrofolate <=> Tetrahydrofolate + N-Formylmethionyl-tRNA (R03940, EC 2.1.2.9). Catalysed by methionyl-tRNA formyltransferase: fmt (AZOLI_2491).
- Tetrahydrofolate <=> 5,10-Methenyltetrahydrofolate. 5'-Phosphoribosylglycinamide + 5,10-Methenyltetrahydrofolate + H2O <=> 5'-Phosphoribosyl-N-formylglycinamide + Tetrahydrofolate (R04326, EC 2.1.2.2). Catalysed by phosphoribosylglycinamide formyltransferase 1: purN.
- Folate <=> Tetrahydrofolate. Tetrahydrofolate + 2 NADP+ <=> Folate + 2 NADPH + 2 H+ (R00940, EC 1.5.1.3). Catalysed by dihydrofolate reductase: folA.
- Dihydrofolate <=> Folate. Dihydrofolate + NADP+ <=> Folate + NADPH + H+ (R02236, EC 1.5.1.3). Catalysed by dihydrofolate reductase: folA.
- L-Methionine <=> Methanethiol. O-Acetyl-L-homoserine + Methanethiol <=> L-Methionine + Acetate (R00651, EC 2.5.1.49). Catalysed by O-acetylhomoserine (thiol)-lyase: metY1 (AZOLI_0488), metY2 (AZOLI_1819).
- Thiosulfate <=> Sulfite. Thiosulfate + Cyanide ion <=> Sulfite + Thiocyanate (R01931, EC 2.8.1.1). Catalysed by thiosulfate/3-mercaptopyruvate sulfurtransferase: sseA, AZOLI_p10271.
- AMP <=> Adenine. AMP + H2O <=> Adenine + D-Ribose 5-phosphate (R00182, EC 3.2.2.4). Catalysed by AMP nucleosidase: amn (AZOLI_0689).
- Adenosine <=> Adenine. Adenosine + Orthophosphate <=> Adenine + alpha-D-Ribose 1-phosphate (R01561, EC 2.4.2.1). Catalysed by purine-nucleoside phosphorylase: xapA; purine-nucleoside/S-methyl-5'-thioadenosine phosphorylase / adenosine deaminase: conserved protein of unknown function.
- AMP <=> Adenine. AMP + Diphosphate <=> Adenine + 5-Phospho-alpha-D-ribose 1-diphosphate (R00190, EC 2.4.2.7). Catalysed by adenine phosphoribosyltransferase: apt (AZOLI_p50265).
- ATP <=> AMP. ATP + H2O <=> AMP + Diphosphate (R00087, EC 3.6.1.9). Catalysed by nucleoside triphosphate diphosphatase: mazG.
- ATP <=> 3',5'-Cyclic AMP. ATP <=> 3',5'-Cyclic AMP + Diphosphate (R00089, EC 4.6.1.1). Catalysed by adenylate cyclase: conserved protein of unknown function, AZOLI_2309, AZOLI_2954, AZOLI_p30234.
- 3',5'-Cyclic AMP <=> AMP. 3',5'-Cyclic AMP + H2O <=> AMP (R00191, EC 3.1.4.53). Catalysed by 3',5'-cyclic-AMP phosphodiesterase: AZOLI_p10395.
- dATP <=> dADP. dATP + Pyruvate <=> dADP + Phosphoenolpyruvate (R01138, EC 2.7.1.40). Catalysed by pyruvate kinase: pykA1, pykA2, pykA3.
- dADP <=> dAMP. ATP + dAMP <=> ADP + dADP (R01547, EC 2.7.4.3). Catalysed by adenylate kinase: adk.
- dAMP <=> Deoxyadenosine. dAMP + H2O <=> Deoxyadenosine + Orthophosphate (R02088, EC 3.1.3.5, 3.1.3.89). Catalysed by 5'/3'-nucleotidase: surE; 5'-nucleotidase: AZOLI_p20338; 5'-nucleotidase / UDP-sugar diphosphatase: AZOLI_p30126.
- Deoxyadenosine <=> Deoxyinosine. Deoxyadenosine + H2O <=> Deoxyinosine + Ammonia (R02556, EC 3.5.4.4). Catalysed by adenosine deaminase: AZOLI_0944.
- Deoxyadenosine <=> Adenine. Deoxyadenosine + Orthophosphate <=> Adenine + 2-Deoxy-D-ribose 1-phosphate (R02557, EC 2.4.2.1). Catalysed by purine-nucleoside phosphorylase: xapA.
- Cob(I)yrinate a,c diamide <=> Adenosyl cobyrinate a,c diamide. Cob(I)yrinate a,c diamide + ATP <=> Adenosyl cobyrinate a,c diamide + Triphosphate (R05220, EC 2.5.1.17). Catalysed by cob(I)alamin adenosyltransferase: meaD; cob(I)alamin adenosyltransferase: cobO.
- 1-(5'-Phosphoribosyl)-5-amino-4-imidazolecarboxamide <=> 5-Amino-4-imidazolecarboxyamide. 1-(5'-Phosphoribosyl)-5-amino-4-imidazolecarboxamide + Diphosphate <=> 5-Amino-4-imidazolecarboxyamide + 5-Phospho-alpha-D-ribose 1-diphosphate (R04378, EC 2.4.2.7). Catalysed by adenine phosphoribosyltransferase: apt.
- Hypoxanthine <=> Adenine. Adenine + H2O <=> Hypoxanthine + Ammonia (R01244, EC 3.5.4.2). Catalysed by adenine deaminase: ade (AZOLI_p50256).
- Hypoxanthine <=> Deoxyinosine. Deoxyinosine + Orthophosphate <=> Hypoxanthine + 2-Deoxy-D-ribose 1-phosphate (R02748, EC 2.4.2.1). Catalysed by purine-nucleoside phosphorylase: xapA.
- IMP <=> GMP. IMP + Ammonia + NADP+ <=> GMP + NADPH + H+ (R01134, EC 1.7.1.7). Catalysed by GMP reductase: guaC (AZOLI_p50201).
- Dimethylallyl diphosphate <=> tRNA containing 6-isopentenyladenosine. Dimethylallyl diphosphate + tRNA adenine <=> Diphosphate + tRNA containing 6-isopentenyladenosine (R01122, EC 2.5.1.75). Catalysed by tRNA dimethylallyltransferase: miaA (AZOLI_2239).
- 2-Oxobutanoate <=> Propanoyl-CoA. 2-Oxobutanoate + CoA <=> Propanoyl-CoA + Formate (R06987, EC 2.3.1.54). Catalysed by formate C-acetyltransferase: pflB.
- alpha-D-Glucose <=> D-Fructose (R00878, EC 5.3.1.5). Catalysed by xylose isomerase: xylA (AZOLI_p20701).
- D-Fructose <=> D-Fructose 6-phosphate. ATP + D-Fructose <=> ADP + D-Fructose 6-phosphate (R00760, EC 2.7.1.4). Catalysed by fructokinase: mak2 (AZOLI_0398), mak1 (AZOLI_p50169).
- D-Fructose 1-phosphate <=> Glycerone phosphate. D-Fructose 1-phosphate <=> Glycerone phosphate + D-Glyceraldehyde (R02568, EC 4.1.2.13). Catalysed by fructose-bisphosphate aldolase, class II: cbbA; fructose-bisphosphate aldolase, class I: fbaB.
- D-Fructose 1-phosphate <=> D-Fructose 1,6-bisphosphate. ATP + D-Fructose 1-phosphate <=> ADP + D-Fructose 1,6-bisphosphate (R13203, EC 2.7.1.56). Catalysed by 1-phosphofructokinase: fruK (AZOLI_p30558).
- D-Fructose <=> D-Fructose 1-phosphate. Protein N(pi)-phospho-L-histidine + D-Fructose <=> Protein histidine + D-Fructose 1-phosphate (R03232, EC 2.7.1.202). Catalysed by fructose PTS system EIIBC or EIIC component: fruA (AZOLI_p30559).
- alpha-D-Glucose <=> beta-D-Glucose (R01602, EC 5.1.3.3). Catalysed by aldose 1-epimerase: conserved protein of unknown function, galM1, galM2.
- beta-D-Glucose <=> beta-D-Glucose 6-phosphate. ATP + beta-D-Glucose <=> ADP + beta-D-Glucose 6-phosphate (R01600, EC 2.7.1.2). Catalysed by glucokinase: glk.
- alpha-D-Glucose 6-phosphate <=> alpha-D-Glucose. Protein N(pi)-phospho-L-histidine + D-Glucose <=> Protein histidine + alpha-D-Glucose 6-phosphate (R02738, EC 2.7.1.199). Catalysed by glucose PTS system EIICB or EIICBA component: ptsG (AZOLI_p20577).
- CTP <=> CMP. CTP + H2O <=> CMP + Diphosphate (R00515, EC 3.6.1.9, 3.6.1.-). Catalysed by nucleoside triphosphate diphosphatase: mazG; nucleoside triphosphate pyrophosphatase: AZOLI_3032, AZOLI_p40539.
- CMP <=> Cytidine. CMP + H2O <=> Cytidine + Orthophosphate (R00511, EC 3.1.3.5). Catalysed by 5'/3'-nucleotidase: surE; 5'-nucleotidase / UDP-sugar diphosphatase: AZOLI_p30126.
- Cytidine <=> Uridine. Cytidine + H2O <=> Uridine + Ammonia (R01878, EC 3.5.4.5). Catalysed by cytidine deaminase: cdd (AZOLI_p10493).
- Uracil <=> Cytosine. Cytosine + H2O <=> Uracil + Ammonia (R00974, EC 3.5.4.1). Catalysed by cytosine/creatinine deaminase: codA (AZOLI_p10372).
- Uracil <=> Pseudouridine 5'-phosphate. Uracil + D-Ribose 5-phosphate <=> Pseudouridine 5'-phosphate + H2O (R01055, EC 4.2.1.70). Catalysed by pseudouridylate synthase: conserved protein of unknown function (AZOLI_0131).
- CDP <=> CMP. ATP + CMP <=> ADP + CDP (R00512, EC 2.7.4.25). Catalysed by CMP/dCMP kinase: cmk (AZOLI_0173).
- dCTP <=> dUTP. dCTP + H2O <=> dUTP + Ammonia (R02325, EC 3.5.4.13). Catalysed by dCTP deaminase: dcd (AZOLI_2261).
- dUDP <=> dUMP. ATP + dUMP <=> ADP + dUDP (R02098, EC 2.7.4.9). Catalysed by dTMP kinase: tmk.
- L-Lysine <=> (3S)-3,6-Diaminohexanoate (R00461, EC 5.4.3.2). Catalysed by lysine 2,3-aminomutase: kamA (AZOLI_0074).
- D-Lysine <=> 6-Amino-2-oxohexanoate. D-Lysine + 2-Oxo acid <=> 6-Amino-2-oxohexanoate + D-Amino acid (R02851, EC 2.6.1.21). Catalysed by D-alanine transaminase: AZOLI_p20286.
- L-Pipecolate <=> Delta1-Piperideine-2-carboxylate. L-Pipecolate + NAD+ <=> Delta1-Piperideine-2-carboxylate + NADH + H+ (R02201, EC 1.5.1.1). Catalysed by 1-piperideine-2-carboxylate/1-pyrroline-2-carboxylate reductase [NAD(P)H]: AZOLI_p40331.
- L-Serine <=> D-Serine (R00589, EC 5.1.1.10). Catalysed by amino-acid racemase: AZOLI_p30211.
- L-Serine <=> Dehydroalanine. L-Serine <=> Dehydroalanine + H2O (R00590, EC 4.3.1.17). Catalysed by L-serine dehydratase: sdaA2, sdaA1.
- L-Serine <=> 5,10-Methylenetetrahydromethanopterin. L-Serine + 5,6,7,8-Tetrahydromethanopterin <=> 5,10-Methylenetetrahydromethanopterin + Glycine + H2O (R09099, EC 2.1.2.1). Catalysed by glycine hydroxymethyltransferase: glyA2, glyA1.
- D-Glycerate <=> 2-Hydroxy-3-oxopropanoate. D-Glycerate + NAD+ <=> 2-Hydroxy-3-oxopropanoate + NADH + H+ (R01745, EC 1.1.1.60). Catalysed by 2-hydroxy-3-oxopropionate reductase: glxR1 (AZOLI_p40225).
- D-Glycerate <=> 2-Hydroxy-3-oxopropanoate. D-Glycerate + NADP+ <=> 2-Hydroxy-3-oxopropanoate + NADPH + H+ (R01747, EC 1.1.1.60). Catalysed by 2-hydroxy-3-oxopropionate reductase: glxR1.
- N-Acetyl-D-glucosamine <=> N-Acetyl-alpha-D-glucosamine 1-phosphate. N-Acetyl-D-glucosamine + ATP <=> N-Acetyl-alpha-D-glucosamine 1-phosphate + ADP (R08968, EC 2.7.1.162, 2.7.1.-). Catalysed by N-acetylmuramate 1-kinase: conserved protein of unknown function.
- Chitobiose <=> N-Acetyl-D-glucosamine. Chitobiose + H2O <=> 2 N-Acetyl-D-glucosamine (R00022, EC 3.2.1.52). Catalysed by beta-N-acetylhexosaminidase: nagZ (AZOLI_p10769).
- Uroporphyrinogen I <=> Coproporphyrinogen I. Uroporphyrinogen I <=> Coproporphyrinogen I + 4 CO2 (R04972, EC 4.1.1.37). Catalysed by uroporphyrinogen decarboxylase: hemE.
- Heme <=> Heme O. Heme + H2O + trans,trans-Farnesyl diphosphate <=> Heme O + Diphosphate (R07411, EC 2.5.1.141). Catalysed by heme o synthase: coxE (AZOLI_1457).
- Heme O <=> Heme A. Heme O + H2O + 2 Acceptor <=> Heme A + 2 Reduced acceptor (R07412, EC 1.17.99.9). Catalysed by heme a synthase: AZOLI_2691.
- L-Proline <=> 1-Pyrroline-2-carboxylate. L-Proline + NAD+ <=> 1-Pyrroline-2-carboxylate + NADH + H+ (R01246, EC 1.5.1.1). Catalysed by 1-piperideine-2-carboxylate/1-pyrroline-2-carboxylate reductase [NAD(P)H]: AZOLI_p40331.
- L-Proline <=> 1-Pyrroline-2-carboxylate. L-Proline + NADP+ <=> 1-Pyrroline-2-carboxylate + NADPH + H+ (R01249, EC 1.5.1.1). Catalysed by 1-piperideine-2-carboxylate/1-pyrroline-2-carboxylate reductase [NAD(P)H]: AZOLI_p40331.
- Hydroxyproline <=> L-1-Pyrroline-3-hydroxy-5-carboxylate. Hydroxyproline + NAD+ <=> L-1-Pyrroline-3-hydroxy-5-carboxylate + NADH + H+ (R03291, EC 1.5.1.2). Catalysed by pyrroline-5-carboxylate reductase: proC.
- Hydroxyproline <=> L-1-Pyrroline-3-hydroxy-5-carboxylate. Hydroxyproline + NADP+ <=> L-1-Pyrroline-3-hydroxy-5-carboxylate + NADPH + H+ (R03293, EC 1.5.1.2). Catalysed by pyrroline-5-carboxylate reductase: proC.
- UMP <=> UTP. UTP + H2O <=> UMP + Diphosphate (R00662, EC 3.6.1.9, 3.6.1.-). Catalysed by nucleoside triphosphate diphosphatase: mazG; nucleoside triphosphate pyrophosphatase: AZOLI_3032, AZOLI_p40539.
- UMP <=> Uridine. UMP + H2O <=> Uridine + Orthophosphate (R00963, EC 3.1.3.5). Catalysed by 5'/3'-nucleotidase: surE; 5'-nucleotidase / UDP-sugar diphosphatase: AZOLI_p30126.
- UMP <=> Uracil. UMP + Diphosphate <=> Uracil + 5-Phospho-alpha-D-ribose 1-diphosphate (R00966, EC 2.4.2.9). Catalysed by uracil phosphoribosyltransferase: upp (AZOLI_2715).
- Thiamin diphosphate <=> Thiamin triphosphate. Thiamin diphosphate + ADP <=> Thiamin triphosphate + AMP (R11319, EC 2.7.4.3). Catalysed by adenylate kinase: adk.
- Inositol 1-phosphate <=> myo-Inositol. Inositol 1-phosphate + H2O <=> myo-Inositol + Orthophosphate (R01185, EC 3.1.3.25). Catalysed by myo-inositol-1(or 4)-monophosphatase: suhB.
- Menaquinone <=> Menaquinol. Menaquinone + H+ + NADH <=> Menaquinol + NAD+ (R02964, EC 1.6.5.2). Catalysed by NAD(P)H dehydrogenase (quinone): wrbA (AZOLI_p30493).
- 4-Hydroxybenzoate <=> 3,4-Dihydroxybenzoate. 4-Hydroxybenzoate + Oxygen + NADPH + H+ <=> 3,4-Dihydroxybenzoate + NADP+ + H2O (R01298, EC 1.14.13.2). Catalysed by p-hydroxybenzoate 3-monooxygenase: pobA (AZOLI_p40609).
- 2-Polyprenyl-6-methoxyphenol <=> 2-Polyprenyl-6-methoxy-1,4-benzoquinone. 2-Polyprenyl-6-methoxyphenol + Oxygen <=> 2-Polyprenyl-6-methoxy-1,4-benzoquinone + H2O (R08773, EC 1.14.13.-). Catalysed by 2-octaprenyl-6-methoxyphenol hydroxylase: ubiH.
- 2-Polyprenyl-6-methoxy-1,4-benzoquinone <=> 2-Polyprenyl-3-methyl-6-methoxy-1,4-benzoquinone. 2-Polyprenyl-6-methoxy-1,4-benzoquinone + S-Adenosyl-L-methionine <=> 2-Polyprenyl-3-methyl-6-methoxy-1,4-benzoquinone + S-Adenosyl-L-homocysteine (R08774). Catalysed by demethylmenaquinone methyltransferase / 2-methoxy-6-polyprenyl-1,4-benzoquinol methylase: ubiE.
- 2-Polyprenyl-3-methyl-6-methoxy-1,4-benzoquinone <=> 2-Polyprenyl-3-methyl-5-hydroxy-6-methoxy-1,4-benzoquinone. 2-Polyprenyl-3-methyl-6-methoxy-1,4-benzoquinone + Reduced acceptor + Oxygen <=> 2-Polyprenyl-3-methyl-5-hydroxy-6-methoxy-1,4-benzoquinone + Acceptor + H2O (R08775, EC 1.14.13.-). Catalysed by 3-demethoxyubiquinol 3-hydroxylase: AZOLI_0236.
- Links Ubiquinol and Ubiquinone. 2 Ubiquinol + Oxygen + 4 H+ <=> 2 Ubiquinone + 2 H2O + 4 H+ (R11325, EC 7.1.1.7). Catalysed by cytochrome bd ubiquinol oxidase subunit I: cydA (AZOLI_p30515); cytochrome bd ubiquinol oxidase subunit II: cydB (AZOLI_p30516).
- Links Ubiquinol and Ubiquinone. 2 Ubiquinol + Oxygen + 8 H+ <=> 2 Ubiquinone + 2 H2O + 8 H+ (R11335, EC 7.1.1.3). Catalysed by cytochrome o ubiquinol oxidase subunit II: cyoA (AZOLI_p50336); cytochrome o ubiquinol oxidase subunit I: cyoB (AZOLI_p50337).
- meso-2,6-Diaminoheptanedioate <=> UDP-N-acetylmuramoyl-L-alanyl-gamma-D-glutamyl-meso-2,6-diaminopimelate. ATP + UDP-N-acetylmuramoyl-L-alanyl-D-glutamate + meso-2,6-Diaminoheptanedioate <=> ADP + Orthophosphate + UDP-N-acetylmuramoyl-L-alanyl-gamma-D-glutamyl-meso-2,6-diaminopimelate (R02788, EC 6.3.2.13). Catalysed by UDP-N-acetylmuramoyl-L-alanyl-D-glutamate--2,6-diaminopimelate ligase: murE (AZOLI_2125).
- UDP-N-acetylmuramoyl-L-alanyl-gamma-D-glutamyl-meso-2,6-diaminopimelate <=> UDP-N-acetylmuramoyl-L-alanyl-D-glutamyl-6-carboxy-L-lysyl-D-alanyl-D-alanine. ATP + UDP-N-acetylmuramoyl-L-alanyl-gamma-D-glutamyl-meso-2,6-diaminopimelate + D-Alanyl-D-alanine <=> ADP + Orthophosphate + UDP-N-acetylmuramoyl-L-alanyl-D-glutamyl-6-carboxy-L-lysyl-D-alanyl-D-alanine (R04617, EC 6.3.2.10). Catalysed by UDP-N-acetylmuramoyl-tripeptide--D-alanyl-D-alanine ligase: murF (AZOLI_2126).
- UDP-N-acetylmuramoyl-L-alanyl-D-glutamyl-6-carboxy-L-lysyl-D-alanyl-D-alanine <=> Undecaprenyl-diphospho-N-acetylmuramoyl-L-alanyl-D-glutamyl-meso-2,6-diaminopimeloyl-D-alanyl-D-alanine. UDP-N-acetylmuramoyl-L-alanyl-D-glutamyl-6-carboxy-L-lysyl-D-alanyl-D-alanine + di-trans,poly-cis-Undecaprenyl phosphate <=> UMP + Undecaprenyl-diphospho-N-acetylmuramoyl-L-alanyl-D-glutamyl-meso-2,6-diaminopimeloyl-D-alanyl-D-alanine (R05630, EC 2.7.8.13). Catalysed by phospho-N-acetylmuramoyl-pentapeptide-transferase: mraY (AZOLI_2127).
- Undecaprenyl-diphospho-N-acetylmuramoyl-L-alanyl-D-glutamyl-meso-2,6-diaminopimeloyl-D-alanyl-D-alanine <=> Undecaprenyl-diphospho-N-acetylmuramoyl-(N-acetylglucosamine)-L-alanyl-D-glutamyl-meso-2,6-diaminopimeloyl-D-alanyl-D-alanine. Undecaprenyl-diphospho-N-acetylmuramoyl-L-alanyl-D-glutamyl-meso-2,6-diaminopimeloyl-D-alanyl-D-alanine + UDP-N-acetyl-alpha-D-glucosamine <=> Undecaprenyl-diphospho-N-acetylmuramoyl-(N-acetylglucosamine)-L-alanyl-D-glutamyl-meso-2,6-diaminopimeloyl-D-alanyl-D-alanine + UDP (R05032, EC 2.4.1.227). Catalysed by UDP-N-acetylglucosamine--N-acetylmuramyl-(pentapeptide) pyrophosphoryl-undecaprenol N-acetylglucosamine transferase: murG (AZOLI_2130).
- UDP-glucose <=> D-Glucose 1-phosphate. UDP-glucose + H2O <=> UMP + D-Glucose 1-phosphate (R00287, EC 3.6.1.9). Catalysed by nucleoside triphosphate diphosphatase: mazG.
- Sucrose <=> D-Glucose + D-Fructose. Sucrose + H2O <=> D-Fructose + D-Glucose (R00801, EC 3.2.1.20). Catalysed by alpha-glucosidase: AZOLI_p10598.
- UDP-glucose <=> alpha,alpha'-Trehalose 6-phosphate. UDP-glucose + alpha-D-Glucose 6-phosphate <=> UDP + alpha,alpha'-Trehalose 6-phosphate (R02737, EC 2.4.1.15). Catalysed by trehalose 6-phosphate synthase: otsA (AZOLI_0165).
- alpha,alpha'-Trehalose 6-phosphate <=> alpha,alpha-Trehalose. alpha,alpha'-Trehalose 6-phosphate + H2O <=> alpha,alpha-Trehalose + Orthophosphate (R02778, EC 3.1.3.12). Catalysed by trehalose 6-phosphate phosphatase: otsB (AZOLI_0395).
- UDP-glucose <=> Cellulose. UDP-glucose + Cellulose <=> UDP + Cellulose (R02889, EC 2.4.1.12). Catalysed by cellulose synthase (UDP-forming): celA (AZOLI_p30428).
- Cellobiose <=> D-Glucose. Cellobiose + H2O <=> 2 D-Glucose (R00306, EC 3.2.1.21). Catalysed by beta-glucosidase: bglA4, bglA3, bglA1, bglA2.
- Cellodextrin <=> Cellobiose. Cellodextrin + (n-2) H2O <=> (n-2) D-Glucose + Cellobiose (R02887, EC 3.2.1.21). Catalysed by beta-glucosidase: bglA4, bglA3, bglA1, bglA2.
- beta-D-Glucoside <=> D-Glucose. beta-D-Glucoside + H2O <=> D-Glucose + ROH (R03527, EC 3.2.1.21). Catalysed by beta-glucosidase: bglA4, bglA3, bglA1, bglA2.
- D-Glucuronolactone <=> D-Glucarate. D-Glucuronolactone + NAD+ + 2 H2O <=> D-Glucarate + NADH + H+ (R02957, EC 1.2.1.3). Catalysed by aldehyde dehydrogenase (NAD+): AZOLI_p10926.
- L-Gulonate <=> D-Fructuronate. L-Gulonate + NAD+ <=> D-Fructuronate + NADH + H+ (R10848, EC 1.1.1.380). Catalysed by L-gulonate 5-dehydrogenase: rspB (AZOLI_p50105).
- 2-Dehydro-3-deoxy-L-arabinonate <=> 2,5-Dioxopentanoate. 2-Dehydro-3-deoxy-L-arabinonate <=> 2,5-Dioxopentanoate + H2O (R02278, EC 4.2.1.43). Catalysed by 2-keto-3-deoxy-L-arabinonate dehydratase: araD (AZOLI_p50377).
- O-Succinyl-L-homoserine <=> 2-Oxobutanoate. O-Succinyl-L-homoserine + H2O <=> 2-Oxobutanoate + Succinate + Ammonia (R00999, EC 2.5.1.48). Catalysed by cystathionine gamma-synthase: metB.
- O-Succinyl-L-homoserine <=> L-Homocysteine. O-Succinyl-L-homoserine + Hydrogen sulfide <=> L-Homocysteine + Succinate (R01288, EC 2.5.1.48, 2.5.1.-). Catalysed by cystathionine gamma-synthase: metB; O-succinylhomoserine sulfhydrylase: metZ (AZOLI_1613).
- Indole-3-acetaldehyde <=> Indole-3-acetate. Indole-3-acetaldehyde + NAD+ + H2O <=> Indole-3-acetate + NADH + H+ (R02678, EC 1.2.1.3). Catalysed by aldehyde dehydrogenase (NAD+): AZOLI_p10926.
- (Indol-3-yl)acetamide <=> Indole-3-acetate. (Indol-3-yl)acetamide + H2O <=> Indole-3-acetate + Ammonia (R03096, EC 3.5.1.4). Catalysed by amidase: AZOLI_p10966, AZOLI_p10983, AZOLI_p30194.
- 4-Hydroxybenzoyl-CoA <=> 4-Hydroxybenzoate. 4-Hydroxybenzoyl-CoA + H2O <=> 4-Hydroxybenzoate + CoA (R01301, EC 3.1.2.23). Catalysed by 4-hydroxybenzoyl-CoA thioesterase: AZOLI_p40108.
- Phenylacetyl-CoA <=> Phenylacetic acid. Phenylacetyl-CoA + H2O <=> Phenylacetic acid + CoA (R09840, EC 3.1.2.-). Catalysed by acyl-CoA thioesterase: paaI (AZOLI_p40259).
- 3-Oxoadipate <=> 2-Maleylacetate. 3-Oxoadipate + NAD+ <=> 2-Maleylacetate + NADH + H+ (R02988, EC 1.3.1.32). Catalysed by maleylacetate reductase: AZOLI_p10977.
- 3-Oxoadipate <=> 2-Maleylacetate. 3-Oxoadipate + NADP+ <=> 2-Maleylacetate + NADPH + H+ (R02989, EC 1.3.1.32). Catalysed by maleylacetate reductase: AZOLI_p10977.
- 3,4-Dihydroxyphenylacetaldehyde <=> 3,4-Dihydroxyphenylacetate. 3,4-Dihydroxyphenylacetaldehyde + NAD+ + H2O <=> 3,4-Dihydroxyphenylacetate + NADH + H+ (R03300, EC 1.2.1.39). Catalysed by phenylacetaldehyde dehydrogenase: feaB.
- L-Formylkynurenine <=> Formylanthranilate. L-Formylkynurenine + H2O <=> Formylanthranilate + L-Alanine (R03936, EC 3.7.1.3). Catalysed by kynureninase: AZOLI_p20247.
- Formylanthranilate <=> Anthranilate. Formylanthranilate + H2O <=> Formate + Anthranilate (R00988, EC 3.5.1.9). Catalysed by arylformamidase: AZOLI_p11036, AZOLI_p20249.
- Anthranilate <=> L-Kynurenine. L-Kynurenine + H2O <=> Anthranilate + L-Alanine (R00987, EC 3.7.1.3). Catalysed by kynureninase: AZOLI_p20247.
- 3-Hydroxyanthranilate <=> Cinnavalininate. 2 3-Hydroxyanthranilate + 4 Oxygen <=> Cinnavalininate + 2 Superoxide + 2 Hydrogen peroxide + 2 H+ (R02670, EC 1.11.1.21, 1.11.1.6). Catalysed by catalase: katA (AZOLI_p30387); catalase-peroxidase: katG.
- Nicotinate D-ribonucleotide <=> Nicotinate. Nicotinate D-ribonucleotide + Diphosphate + ADP + Orthophosphate <=> Nicotinate + 5-Phospho-alpha-D-ribose 1-diphosphate + ATP + H2O + H+ (R01724, EC 6.3.4.21). Catalysed by nicotinate phosphoribosyltransferase: AZOLI_p10489.
- Nicotinate D-ribonucleotide <=> Deamino-NAD+. Deamino-NAD+ + H2O <=> AMP + Nicotinate D-ribonucleotide (R03004, EC 3.6.1.22, 3.6.1.9). Catalysed by NAD+ diphosphatase: AZOLI_0290; nucleoside triphosphate diphosphatase: mazG.
- Nicotinate D-ribonucleotide <=> Nicotinate D-ribonucleoside. Nicotinate D-ribonucleotide + H2O <=> Nicotinate D-ribonucleoside + Orthophosphate (R03346, EC 3.1.3.5). Catalysed by 5'/3'-nucleotidase: surE; 5'-nucleotidase / UDP-sugar diphosphatase: AZOLI_p30126.
- Nicotinate D-ribonucleoside <=> Nicotinate. Nicotinate D-ribonucleoside + Orthophosphate <=> Nicotinate + alpha-D-Ribose 1-phosphate + H+ (R02295, EC 2.4.2.1). Catalysed by purine-nucleoside phosphorylase: xapA.
- NAD+ <=> NADP+. ATP + NAD+ <=> ADP + NADP+ (R00104, EC 2.7.1.23). Catalysed by NAD+ kinase: AZOLI_0577.
- NAD+ <=> Nicotinamide. NAD+ + Histone N6-acetyl-L-lysine + H2O <=> Nicotinamide + Histone-L-lysine + O-Acetyl-ADP-ribose + H+ (R10633, EC 2.3.1.286). Catalysed by NAD-dependent protein deacetylase/lipoamidase: npdA (AZOLI_2899).
- NAD+ <=> Nicotinamide. NAD+ + Protein N6-acetyl-L-lysine + H2O <=> Nicotinamide + Protein lysine + O-Acetyl-ADP-ribose + H+ (R10634, EC 2.3.1.286). Catalysed by NAD-dependent protein deacetylase/lipoamidase: npdA.
- NAD+ <=> NADP+. NADPH + NAD+ + H+ <=> NADP+ + NADH + H+ (R13176, EC 7.1.1.1). Catalysed by proton-translocating NAD(P)+ transhydrogenase subunit alpha: pntAA1 (AZOLI_p10303), pntAB1 (AZOLI_p10304), pntAB2 (AZOLI_p40621), pntAA2 (AZOLI_p40622); proton-translocating NAD(P)+ transhydrogenase subunit beta: pntB1 (AZOLI_p10305), pntB2 (AZOLI_p40620).
- dGDP <=> dGTP. dGTP + Pyruvate <=> dGDP + Phosphoenolpyruvate (R01858, EC 2.7.1.40). Catalysed by pyruvate kinase: pykA1, pykA2, pykA3.
- dGDP <=> dGMP. ATP + dGMP <=> ADP + dGDP (R02090, EC 2.7.4.8). Catalysed by guanylate kinase: gmk.
- dCDP <=> dCMP. ATP + dCMP <=> ADP + dCDP (R01665, EC 2.7.4.25). Catalysed by CMP/dCMP kinase: cmk.
- L-Alanine <=> Pyruvate. L-Alanine + NAD+ + H2O <=> Pyruvate + Ammonia + NADH + H+ (R00396, EC 1.4.1.1). Catalysed by alanine dehydrogenase: AZOLI_p40196.
- L-Alanine <=> D-Alanine (R00401, EC 5.1.1.1). Catalysed by alanine racemase: AZOLI_p50284.
- Formylmethanofuran <=> Formate. Formylmethanofuran + H2O <=> Formate + Methanofuran (R08060, EC 1.2.7.12). Catalysed by formylmethanofuran dehydrogenase subunit A: fwdA1, fwdA2; formylmethanofuran dehydrogenase subunit B: AZOLI_p10690, AZOLI_p10893; formylmethanofuran dehydrogenase subunit C: AZOLI_p10693, AZOLI_p10896.

This pathway is Metabolic pathways - Azospirillum lipoferum.
KEGG pathway ali01100
